Carbon fixation pathways in prokaryotes in Corynebacterium variabile (strain DSM 44702 / JCM 12073 / NCIMB 30131)
Subsystem of Path2Models BMID000000141302, a genome-scale metabolic model of Corynebacterium variabile (strain DSM 44702 / JCM 12073 / NCIMB 30131). It holds 25 reactions and 56 genes.
The model assigns no subsystems; reactions are grouped by the KEGG pathway of their KEGG reaction, so a group may be only a fragment of its pathway. Arrows are two-way because the pipeline did not curate directions.

reaction | equation | compartment | EC | gene rule | PMID
isocitrate hydro-lyase (cis-aconitate-forming) | H2O + cis-aconitate(3-) <-> isocitrate(3-) | intracellular | 4.2.1.3 | CVAR_1455 | -
Isocitrate:NADP+ oxidoreductase (decarboxylating) | CO(2) + 2-oxoglutarate + NADPH <-> NADP(+) + isocitrate(3-) | intracellular | 1.1.1.42 | CVAR_2249 | -
3-oxopropanoate:NADP+ oxidoreductase (CoA-malonylating) | H(+) + malonyl-CoA(5-) + NADPH <-> CoA + 3-oxopropanoate + NADP(+) | intracellular | 1.2.1.-, 1.2.1.18, 1.2.1.75 | CVAR_0996 | -
5,10-methylenetetrahydrofolate:NADP+ oxidoreductase | (6R)-5,10-methylenetetrahydrofolate + NADP(+) <-> (6R)-5,10-methenyltetrahydrofolate + NADPH | intracellular | 1.5.1.5 | CVAR_2262 or MetaCyc_GHOU_2335_MONOMER | -
5,10-Methenyltetrahydrofolate 5-hydrolase (decyclizing) | H2O + (6R)-5,10-methenyltetrahydrofolate <-> H(+) + 10-formyltetrahydrofolate(2-) | intracellular | 3.5.4.9, 6.3.4.3 | CVAR_2262 or MetaCyc_GHOU_2335_MONOMER | -
Formate:tetrahydrofolate ligase (ADP-forming) | ATP + formate + (6S)-5,6,7,8-tetrahydrofolate <-> 10-formyltetrahydrofolate(2-) + ADP + phosphate | intracellular | 3.5.4.9, 6.3.4.3 | CVAR_0437 or CVAR_2102 or CVAR_2103 | -
citrate hydro-lyase (cis-aconitate-forming) | H2O + cis-aconitate(3-) <-> citrate | intracellular | 4.2.1.3, 4.2.1.4 | CVAR_1455 or MetaCyc_GHOU_1511_MONOMER | -
acetyl-CoA:oxaloacetate C-acetyltransferase [(pro-S)-carboxymethyl-forming, ADP-phosphorylating] | CoA + citrate + ATP <-> acetyl-CoA(4-) + oxaloacetate + ADP + phosphate | intracellular | 2.3.3.8, 4.1.3.6 | CVAR_0632 or CVAR_2088 | -
Acetyl-CoA:acetyl-CoA C-acetyltransferase | CoA + acetoacetyl-CoA(4-) <-> 2 acetyl-CoA(4-) | intracellular | 2.3.1.16, 2.3.1.9 | CVAR_0288 or CVAR_0893 or CVAR_0954 or CVAR_1234 or CVAR_2084 or CVAR_2937 | -
acetyl-CoA:phosphate acetyltransferase | CoA + acetyl phosphate(2-) <-> acetyl-CoA(4-) + phosphate | intracellular | 2.3.1.8 | CVAR_0455 or MetaCyc_GHOU_471_MONOMER | -
Acetyl-CoA:carbon-dioxide ligase (ADP-forming) | H(+) + malonyl-CoA(5-) + ADP + phosphate <-> acetyl-CoA(4-) + ATP + bicarbonate | intracellular | 6.4.1.2 | CVAR_0607 or CVAR_2091 or CVAR_2208 or CVAR_2518 | -
Pyruvate:carbon-dioxide ligase (ADP-forming) | pyruvate + ATP + bicarbonate <-> H(+) + oxaloacetate + ADP + phosphate | intracellular | 6.4.1.1 | CVAR_0553 or MetaCyc_GHOU_571_MONOMER | -
(S)-malate:NAD+ oxidoreductase | H(+) + NADH(2-) + oxaloacetate <-> NAD(+) + (S)-malate | intracellular | 1.1.1.299, 1.1.1.37, 1.1.1.38 | CVAR_0899 or MetaCyc_GHOU_940_MONOMER | -
(S)-malate hydro-lyase (fumarate-forming) | H2O + fumarate(2-) <-> (S)-malate | intracellular | 4.2.1.2 | CVAR_1922 or MetaCyc_GHOU_1994_MONOMER | -
(S)-3-Hydroxybutanoyl-CoA:NAD+ oxidoreductase | H(+) + NADH(2-) + acetoacetyl-CoA(4-) <-> (S)-3-hydroxybutanoyl-CoA(4-) + NAD(+) | intracellular | 1.1.1.157, 1.1.1.211, 1.1.1.35 | CVAR_0287 or CVAR_0709 or CVAR_1037 or CVAR_1045 | -
(S)-3-Hydroxybutanoyl-CoA hydro-lyase | H2O + crotonoyl-CoA(4-) <-> (S)-3-hydroxybutanoyl-CoA(4-) | intracellular | 4.2.1.-, 4.2.1.116, 4.2.1.17, 4.2.1.55 | CVAR_0287 or CVAR_0642 or CVAR_3049 or MetaCyc_GHOU_617_MONOMER | -
5-methyltetrahydrofolate:NAD+ oxidoreductase | H(+) + NADH(2-) + (6R)-5,10-methylenetetrahydrofolate <-> 5-methyltetrahydrofolate(2-) + NAD(+) | intracellular | 1.5.1.20 | CVAR_1149 or MetaCyc_GHOU_1202_MONOMER | -
phosphate:oxaloacetate carboxy-lyase (adding phosphate;phosphoenolpyruvate-forming) | H(+) + oxaloacetate + phosphate <-> CO(2) + H2O + phosphoenolpyruvate | intracellular | 4.1.1.31 | CVAR_1480 or CVAR_0267 | -
pyruvate:ferredoxin 2-oxidoreductase (CoA-acetylating) | H(+) + CO(2) + reduced ferredoxin + acetyl-CoA(4-) <-> CoA + oxidized ferredoxin + pyruvate | intracellular | 1.2.7.-, 1.2.7.1 | CVAR_0936 or CVAR_0937 or CVAR_0938 or CVAR_0939 or CVAR_1084 or CVAR_2769 | -
2-oxoglutarate:ferredoxin oxidoreductase (decarboxylating) | 2 H(+) + CO(2) + 2 reduced ferredoxin + succinyl-CoA(5-) <-> CoA + 2 oxidized ferredoxin + 2-oxoglutarate | intracellular | 1.2.7.3 | CVAR_0939 or CVAR_1123 or CVAR_2769 | -
ATP:pyruvate,water phosphotransferase | H2O + pyruvate + ATP <-> 2 H(+) + AMP + phosphoenolpyruvate + phosphate | intracellular | 2.7.9.2 | CVAR_0589 or CVAR_1215 or MetaCyc_GHOU_608_MONOMER | -
Propanoyl-CoA:carbon-dioxide ligase (ADP-forming) | H(+) + (S)-methylmalonyl-CoA(5-) + ADP + phosphate <-> ATP + bicarbonate + propionyl-CoA(4-) | intracellular | 6.4.1.3 | CVAR_2204 | -
3-Hydroxypropionyl-CoA hydro-lyase | H2O + acryloyl-CoA(4-) <-> 3-hydroxypropanoyl-CoA(4-) | intracellular | 4.2.1.116, 4.2.1.17 | CVAR_0287 or CVAR_0642 or CVAR_3049 | -
ATP:acetate phosphotransferase | acetyl phosphate(2-) + ADP <-> acetate + ATP | intracellular | 2.7.2.1, 2.7.2.15 | CVAR_0456 or MetaCyc_GHOU_472_MONOMER | -
Succinate:(acceptor) oxidoreductase | H(+) + succinate(2-) + FAD <-> H(+) + FADH2 + fumarate(2-) | intracellular | 1.3.5.1, 1.3.99.1 | CVAR_2761 or CVAR_2762 or CVAR_2763 | -